Sporosarcina_sp_MAG_02_testmultiplegenomes (TheMEMOLab/SalmonMicrobialGenomeAtlas_SMGA): Thiamine metabolism
Organism: an organism or community that the file does not name
9 reactions and 9 genes.

1. 4-amino-2-methyl-5-phosphomethylpyrimidine synthetase
   5-amino-1-(5-phospho-D-ribosyl)imidazole + Water + Nicotinamide adenine dinucleotide -> 4-Amino-2-methyl-5-phosphomethylpyrimidine + 2 Formate + 3 proton + Nicotinamide adenine dinucleotide - reduced  (cytosol)
   Genes: Sporosarcina_sp._MAG_02__testmultiplegenomes.RAST.CDS.14 or Sporosarcina_sp._MAG_02__testmultiplegenomes.RAST.CDS.2272

2. phosphomethylpyrimidine kinase, EC 2.7.4.7
   4-Amino-2-methyl-5-phosphomethylpyrimidine + ATP -> 2-Methyl-4-amino-5-hydroxymethylpyrimidine diphosphate + ADP  (cytosol)
   Genes: Sporosarcina_sp._MAG_02__testmultiplegenomes.RAST.CDS.757 or Sporosarcina_sp._MAG_02__testmultiplegenomes.RAST.CDS.2038

3. thiamine-phosphate diphosphorylase, EC 2.5.1.3
   2-Methyl-4-amino-5-hydroxymethylpyrimidine diphosphate + 4-Methyl-5-(2-phosphoethyl)-thiazole + proton -> Diphosphate + Thiamin monophosphate  (cytosol)
   Genes: Sporosarcina_sp._MAG_02__testmultiplegenomes.RAST.CDS.368

4. 4-amino-2-methyl-5-phosphomethylpyrimidine synthetase
   5-amino-1-(5-phospho-D-ribosyl)imidazole + S-Adenosyl-L-methionine -> 4-Amino-2-methyl-5-phosphomethylpyrimidine + carbon monoxide + 5-Deoxyadenosine + Formate + 2 proton + L-methionine  (cytosol)
   Genes: Sporosarcina_sp._MAG_02__testmultiplegenomes.RAST.CDS.2272 or Sporosarcina_sp._MAG_02__testmultiplegenomes.RAST.CDS.14

5. Glycine oxidase
   Glycine + O2 -> Hydrogen peroxide + Iminoglycine  (cytosol)
   Genes: Sporosarcina_sp._MAG_02__testmultiplegenomes.RAST.CDS.369

6. Glycine oxidase, EC 1.4.3.19, 1.4.3.3
   Glycine + Water + O2 -> glyoxylate + Hydrogen peroxide + Ammonium  (cytosol)
   Genes: Sporosarcina_sp._MAG_02__testmultiplegenomes.RAST.CDS.369 or Sporosarcina_sp._MAG_02__testmultiplegenomes.RAST.CDS.94

7. hydroxyethylthiazole kinase, EC 2.7.1.50
   4-Methyl-5-(2-hydroxyethyl)-thiazole + ATP -> 4-Methyl-5-(2-phosphoethyl)-thiazole + ADP + proton  (cytosol)
   Genes: Sporosarcina_sp._MAG_02__testmultiplegenomes.RAST.CDS.756

8. hydroxymethylpyrimidine kinase (ATP), EC 2.7.1.49
   4-Amino-5-hydroxymethyl-2-methylpyrimidine + ATP -> 4-Amino-2-methyl-5-phosphomethylpyrimidine + ADP + proton  (cytosol)
   Genes: Sporosarcina_sp._MAG_02__testmultiplegenomes.RAST.CDS.757 or Sporosarcina_sp._MAG_02__testmultiplegenomes.RAST.CDS.2038

9. Thiamin Pyrophosphokinase (Ec 2.7.6.2)
   ATP + Thiamin -> AMP + proton + Thiamine diphosphate  (cytosol)
   Genes: Sporosarcina_sp._MAG_02__testmultiplegenomes.RAST.CDS.2169